# Nicotinate and nicotinamide metabolism - Wolbachia endosymbiont of Delia radicum
KEGG pathway wej00760
Organism: Wolbachia endosymbiont of Delia radicum (Prokaryotes > Bacteria > Alphaproteobacteria > Wolbachia)
Derived from the reference map by orthology, which does not show that the pathway is active here.
Class: Metabolism > Metabolism of cofactors and vitamins

[Reactions]
- Nicotinate D-ribonucleotide => Nicotinate D-ribonucleoside. Nicotinate D-ribonucleotide + H2O <=> Nicotinate D-ribonucleoside + Orthophosphate (R03346, EC 3.1.3.5). Catalysed by 5'/3'-nucleotidase: surE (L2227_02375).
- NAD+ => NADP+. ATP + NAD+ <=> ADP + NADP+ (R00104, EC 2.7.1.23). Catalysed by NAD+ kinase: L2227_00465.
- Nicotinamide D-ribonucleotide => Nicotinamide-beta-riboside. Nicotinamide D-ribonucleotide + H2O <=> Nicotinamide-beta-riboside + Orthophosphate (R02323, EC 3.1.3.5). Catalysed by 5'/3'-nucleotidase: surE.
